Pathway: 2-Oxocarboxylic acid metabolism - Antennarius striatus (striated frogfish)
KEGG pathway astr01210
Organism: Antennarius striatus (striated frogfish) (Eukaryotes > Animals > Fishes > other Teleostei)
Derived from the reference map by orthology, which does not show that the pathway is active here.
Class: Pathway map

[Citrate cycle, first carbon oxidation, oxaloacetate => 2-oxoglutarate (module M00010, complete in this genome)]
(1) Oxaloacetate + Acetyl-CoA => Citrate. Citrate + CoA <=> Acetyl-CoA + H2O + Oxaloacetate (R00351, EC 2.3.3.1). Catalysed by citrate synthase: cs (137605787).
(2) Citrate => Isocitrate. Citrate <=> cis-Aconitate + H2O (R01325, EC 4.2.1.3). Catalysed by aconitate hydratase: aco2 (137588206), aco1 (137590418), 137609878. Then: Isocitrate <=> cis-Aconitate + H2O (R01900, EC 4.2.1.3). Catalysed by aconitate hydratase: aco2, aco1, 137609878. Alternatively: Citrate <=> Isocitrate (R01324, EC 4.2.1.3). Catalysed by aconitate hydratase: aco2, aco1, 137609878.
(3) Isocitrate => 2-Oxoglutarate. Isocitrate + NADP+ <=> Oxalosuccinate + NADPH + H+ (R01899, EC 1.1.1.42). Catalysed by isocitrate dehydrogenase: idh2 (137593621), idh1 (137605323), 137608078. Then: Oxalosuccinate <=> 2-Oxoglutarate + CO2 (R00268, EC 1.1.1.42). Catalysed by isocitrate dehydrogenase: idh2, idh1, 137608078. Alternatively: Isocitrate + NADP+ <=> 2-Oxoglutarate + CO2 + NADPH + H+ (R00267, EC 1.1.1.42). Catalysed by isocitrate dehydrogenase: idh2, idh1, 137608078. Alternatively: Isocitrate + NAD+ <=> 2-Oxoglutarate + CO2 + NADH + H+ (R00709, EC 1.1.1.41). Catalysed by isocitrate dehydrogenase (NAD+): idh3a (137593864), idh3b (137595062), idh3g (137609754), 137613542.

[Further reactions]
* 3-Methyl-2-oxobutanoic acid <=> L-Valine. L-Valine + 2-Oxoglutarate <=> 3-Methyl-2-oxobutanoic acid + L-Glutamate (R01214, EC 2.6.1.42). Catalysed by branched-chain amino acid aminotransferase: bcat2 (137610268).
* (S)-3-Methyl-2-oxopentanoic acid <=> L-Isoleucine. L-Isoleucine + 2-Oxoglutarate <=> (S)-3-Methyl-2-oxopentanoic acid + L-Glutamate (R02199, EC 2.6.1.42). Catalysed by branched-chain amino acid aminotransferase: bcat2.
* L-Glutamate => N-Acetyl-L-glutamate. Acetyl-CoA + L-Glutamate <=> CoA + N-Acetyl-L-glutamate (R00259, EC 2.3.1.1). Catalysed by N-acetylglutamate synthase: nags (137610322).
* N-Acetylornithine => L-Ornithine. N-Acetylornithine + H2O <=> Acetate + L-Ornithine (R00669, EC 3.5.1.14). Catalysed by aminoacylase: 137595704.
* 2-Oxoglutarate <=> L-Glutamate. L-Alanine + 2-Oxoglutarate <=> Pyruvate + L-Glutamate (R00258, EC 2.6.1.2). Catalysed by alanine transaminase: 137598661, gpt2 (137599123), 137612017, gpt (137612158), si:ch211-217a12.1 (137614277).
* Links 2-Oxoglutarate + L-Phenylalanine and L-Glutamate + Phenylpyruvate. L-Phenylalanine + 2-Oxoglutarate <=> Phenylpyruvate + L-Glutamate (R00694, EC 2.6.1.1). Catalysed by aspartate aminotransferase, cytoplasmic: got1l1 (137592568), 137600290, got1 (137603775); aspartate aminotransferase, mitochondrial: got2b (137598557).
* Links 2-Oxoglutarate + L-Tyrosine and L-Glutamate + 3-(4-Hydroxyphenyl)pyruvate. L-Tyrosine + 2-Oxoglutarate <=> 3-(4-Hydroxyphenyl)pyruvate + L-Glutamate (R00734, EC 2.6.1.1). Catalysed by aspartate aminotransferase, cytoplasmic: got1l1, 137600290, got1; aspartate aminotransferase, mitochondrial: got2b.
* 2-Oxoglutarate => Succinyl-CoA. 2-Oxoglutarate + CoA + NAD+ <=> Succinyl-CoA + CO2 + NADH + H+ (R08549, EC 1.2.1.105). Catalysed by 2-oxoglutarate dehydrogenase E1 component: ogdha (137592105), ogdhl (137603634), ogdhb (137608429); dihydrolipoyl dehydrogenase: dldh (137593645); 2-oxoglutarate dehydrogenase E2 component (dihydrolipoamide succinyltransferase): dlst (137610798), 137613732.
* 2-Oxoadipate => Glutaryl-CoA. 2-Oxoadipate + CoA + NAD+ <=> Glutaryl-CoA + CO2 + NADH + H+ (R01933, EC 1.2.1.-). Catalysed by dihydrolipoyl dehydrogenase: dldh; 2-oxoglutarate dehydrogenase E2 component (dihydrolipoamide succinyltransferase): dlst, 137613732; 2-oxoadipate dehydrogenase E1 component: dhtkd1 (137593774).
* 2-Oxoadipate <=> L-2-Aminoadipate. L-2-Aminoadipate + 2-Oxoglutarate <=> 2-Oxoadipate + L-Glutamate (R01939, EC 2.6.1.39). Catalysed by kynurenine/2-aminoadipate aminotransferase: aadat (137590527).
* Pyruvate => Acetyl-CoA. Pyruvate + CoA + NAD+ <=> Acetyl-CoA + CO2 + NADH + H+ (R00209, EC 1.2.1.104). Catalysed by pyruvate dehydrogenase E1 component subunit alpha: pdha1b (137587935), 137606292, 137606359; pyruvate dehydrogenase E1 component subunit beta: pdhb (137594848); dihydrolipoyl dehydrogenase: dldh; pyruvate dehydrogenase E2 component (dihydrolipoyllysine-residue acetyltransferase): dlat (137605757).
* 3-Methyl-2-oxobutanoic acid => 2-Methylpropanoyl-CoA. 3-Methyl-2-oxobutanoic acid + CoA + NAD+ <=> 2-Methylpropanoyl-CoA + CO2 + NADH + H+ (R01210, EC 1.2.1.25). Catalysed by 2-oxoisovalerate dehydrogenase E1 component subunit alpha: bckdha (137597200); 2-oxoisovalerate dehydrogenase E1 component subunit beta: bckdhb (137601342); dihydrolipoyl dehydrogenase: dldh; 2-oxoisovalerate dehydrogenase E2 component (dihydrolipoyl transacylase): dbt (137598627).
* 2-Oxobutanoate <=> (S)-2-Aminobutanoate. (S)-2-Aminobutanoate + 2-Oxoglutarate <=> 2-Oxobutanoate + L-Glutamate (R10991, EC 2.6.1.42). Catalysed by branched-chain amino acid aminotransferase: bcat2.
* 2-Oxobutanoate <=> (S)-2-Aminobutanoate. L-Alanine + 2-Oxobutanoate <=> Pyruvate + (S)-2-Aminobutanoate (R10992, EC 2.6.1.44). Catalysed by alanine-glyoxylate transaminase / (R)-3-amino-2-methylpropionate-pyruvate transaminase: 137608597, 137608749, 137608821.
* (S)-3-Methyl-2-oxopentanoic acid => (S)-2-Methylbutanoyl-CoA. (S)-3-Methyl-2-oxopentanoic acid + CoA + NAD+ <=> (S)-2-Methylbutanoyl-CoA + CO2 + NADH + H+ (R03171, EC 1.2.1.25). Catalysed by 2-oxoisovalerate dehydrogenase E1 component subunit alpha: bckdha; 2-oxoisovalerate dehydrogenase E1 component subunit beta: bckdhb; dihydrolipoyl dehydrogenase: dldh; 2-oxoisovalerate dehydrogenase E2 component (dihydrolipoyl transacylase): dbt.
* Oxaloacetate <=> L-Aspartate. L-Aspartate + 2-Oxoglutarate <=> Oxaloacetate + L-Glutamate (R00355, EC 2.6.1.1). Catalysed by aspartate aminotransferase, cytoplasmic: got1l1, 137600290, got1; aspartate aminotransferase, mitochondrial: got2b.
* 4-Methyl-2-oxopentanoate <=> L-Leucine. L-Leucine + 2-Oxoglutarate <=> 4-Methyl-2-oxopentanoate + L-Glutamate (R01090, EC 2.6.1.42). Catalysed by branched-chain amino acid aminotransferase: bcat2.
* 4-Methyl-2-oxopentanoate => 3-Methylbutanoyl-CoA. 4-Methyl-2-oxopentanoate + CoA + NAD+ <=> 3-Methylbutanoyl-CoA + CO2 + NADH + H+ (R01651, EC 1.2.1.25). Catalysed by 2-oxoisovalerate dehydrogenase E1 component subunit alpha: bckdha; 2-oxoisovalerate dehydrogenase E1 component subunit beta: bckdhb; dihydrolipoyl dehydrogenase: dldh; 2-oxoisovalerate dehydrogenase E2 component (dihydrolipoyl transacylase): dbt.
* L-Alanine <=> Pyruvate. L-Alanine + Glyoxylate <=> Pyruvate + Glycine (R00369, EC 2.6.1.44). Catalysed by alanine-glyoxylate transaminase / (R)-3-amino-2-methylpropionate-pyruvate transaminase: 137608597, 137608749, 137608821; alanine-glyoxylate transaminase / serine-glyoxylate transaminase / serine-pyruvate transaminase: agxta (137599491), agxtb (137612429).
* Links 2-Oxo-5-methylthiopentanoic acid and Homomethionine. 2-Oxo-5-methylthiopentanoic acid + L-Amino acid <=> Homomethionine + 2-Oxo acid (R08622, EC 2.6.1.-). Catalysed by branched-chain amino acid aminotransferase: bcat2.
* Links 2-Oxo-6-methylthiohexanoic acid and Dihomomethionine. 2-Oxo-6-methylthiohexanoic acid + L-Amino acid <=> Dihomomethionine + 2-Oxo acid (R08626, EC 2.6.1.-). Catalysed by branched-chain amino acid aminotransferase: bcat2.

[Modules complete in this genome]
* Lysine degradation, lysine => saccharopine => acetoacetyl-CoA (M00032)
* Citrate cycle, first carbon oxidation, oxaloacetate => 2-oxoglutarate (M00010)
* Citrate cycle, second carbon oxidation, 2-oxoglutarate => oxaloacetate (M00011)
* Pyruvate oxidation, pyruvate => acetyl-CoA (M00307)
